# Phosphatidylcholine Biosynthesis PC(22:5(4Z,7Z,10Z,13Z,16Z)/22:4(7Z,10Z,13Z,16Z)) (SMP0150428)

Organism: Bos taurus
Category: Metabolite Pathway / Metabolic
Propagated by homology from SMP0014934

## Description
Phosphatidylcholines (PC) are a class of phospholipids that incorporate a phosphocholine headgroup into a diacylglycerol backbone. They are the most abundant phospholipid in eukaryotic cell membranes and has both structural and signalling roles. In eukaryotes, there exist two phosphatidylcholine biosynthesis pathways: the Kennedy pathway and the methylation pathway. The Kennedy pathway begins with the direct phosphorylation of free choline into phosphocholine followed by conversion into CDP-choline and subsequently phosphatidylcholine. It is the major synthesis route in animals. The methylation pathway involves the 3 successive methylations of phosphatidylethanolamine to form phosphatidylcholine. The first reaction of the Kennedy pathway involves the cytosol-localized enzyme choline/ethanolamine kinase catalyzing the conversion of choline into phosphocholine. Second, choline-phosphate cytidylyltransferase, localized to the endoplasmic reticulum membrane, catalyzes the conversion of phosphocholine to CDP-choline. Last, choline/ethanolaminephosphotransferase catalyzes phosphatidylcholine biosynthesis from CDP-choline. It requires either magnesium or manganese ions as cofactors. A parallel Kennedy pathway forms phosphatidylethanolamine from ethanolamine - the only difference being a different enzyme, ethanolamine-phosphate cytidylyltransferase, catalyzing the second step. Phosphatidylethanolamine is also synthesized from phosphatidylserine in the mitochondrial membrane by phosphatidylserine decarboxylase. Phosphatidylethanolamine funnels into the methylation pathway in which phosphatidylethanolamine N-methyltransferase (PEMT) then catalyzes three sequential N-methylation steps to convert phosphatidylethanolamine to phosphatidylcholine. PEMT uses S-adenosyl-L-methionine as a methyl donor.

## Reactions among these elements
1. Ethanolamine + Adenosine triphosphate => O-Phosphoethanolamine + Adenosine diphosphate + Hydrogen Ion; enzyme: Choline/ethanolamine kinase
2. Cytidine triphosphate + O-Phosphoethanolamine => Pyrophosphate + CDP-ethanolamine; enzyme: Ethanolamine-phosphate cytidylyltransferase (PCYT2)
3. CDP-ethanolamine + DG(22:5(4Z,7Z,10Z,13Z,16Z)/22:4(7Z,10Z,13Z,16Z)/0:0) => Cytidine monophosphate + PE(22:5(4Z,7Z,10Z,13Z,16Z)/22:4(7Z,10Z,13Z,16Z)); enzyme: Choline/ethanolaminephosphotransferase
4. S-Adenosylmethionine + PE(22:5(4Z,7Z,10Z,13Z,16Z)/22:4(7Z,10Z,13Z,16Z)) => S-Adenosylhomocysteine + PE-NMe(22:5(4Z,7Z,10Z,13Z,16Z)/22:4(7Z,10Z,13Z,16Z)); enzyme: Phosphatidylethanolamine N-methyltransferase
5. PE-NMe(22:5(4Z,7Z,10Z,13Z,16Z)/22:4(7Z,10Z,13Z,16Z)) + S-Adenosylmethionine => PE-NMe2(22:5(4Z,7Z,10Z,13Z,16Z)/22:4(7Z,10Z,13Z,16Z)) + S-Adenosylhomocysteine; enzyme: Phosphatidylethanolamine N-methyltransferase
6. S-Adenosylmethionine + PE-NMe2(22:5(4Z,7Z,10Z,13Z,16Z)/22:4(7Z,10Z,13Z,16Z)) => S-Adenosylhomocysteine + PC(22:5(4Z,7Z,10Z,13Z,16Z)/22:4(7Z,10Z,13Z,16Z)); enzyme: Phosphatidylethanolamine N-methyltransferase
7. Choline + Adenosine triphosphate => Phosphorylcholine + Adenosine diphosphate; enzyme: Choline/ethanolamine kinase
8. Phosphorylcholine + Cytidine triphosphate + Hydrogen Ion => CDP-Choline + Pyrophosphate; enzyme: Choline-phosphate cytidylyltransferase (PCYT2)
9. CDP-Choline + DG(22:5(4Z,7Z,10Z,13Z,16Z)/22:4(7Z,10Z,13Z,16Z)/0:0) => Cytidine monophosphate + Hydrogen Ion + PC(22:5(4Z,7Z,10Z,13Z,16Z)/22:4(7Z,10Z,13Z,16Z)); enzyme: Choline/ethanolaminephosphotransferase
10. Phosphorylcholine => CDP-Choline; enzyme: Choline-phosphate cytidylyltransferase A (PCYT2)
11. PS(22:5(4Z,7Z,10Z,13Z,16Z)/22:4(7Z,10Z,13Z,16Z)) => PE(22:5(4Z,7Z,10Z,13Z,16Z)/22:4(7Z,10Z,13Z,16Z)) + Carbon dioxide; enzyme: Phosphatidylserine decarboxylase

## Proteins
Ethanolamine-phosphate cytidylyltransferase (PCYT2, Q5EA75); Phosphatidylethanolamine N-methyltransferase (PEMT, Q7YRH6); Choline-phosphate cytidylyltransferase; Choline/ethanolamine kinase; Choline/EthanolaminePhosphoTransferase

## Genes in the diagram
CHKA, CHPT1

## Metabolites
Adenosine diphosphate; Adenosine triphosphate; Carbon dioxide; CDP-Choline; CDP-ethanolamine; Choline; Cytidine monophosphate; Cytidine triphosphate; DG(22:5(4Z,7Z,10Z,13Z,16Z)/22:4(7Z,10Z,13Z,16Z)/0:0); Ethanolamine; Hydrogen Ion; O-Phosphoethanolamine; PC(22:5(4Z,7Z,10Z,13Z,16Z)/22:4(7Z,10Z,13Z,16Z)); PE(22:5(4Z,7Z,10Z,13Z,16Z)/22:4(7Z,10Z,13Z,16Z)); PE-NMe(22:5(4Z,7Z,10Z,13Z,16Z)/22:4(7Z,10Z,13Z,16Z)); PE-NMe2(22:5(4Z,7Z,10Z,13Z,16Z)/22:4(7Z,10Z,13Z,16Z)); Phosphorylcholine; PS(22:5(4Z,7Z,10Z,13Z,16Z)/22:4(7Z,10Z,13Z,16Z)); Pyrophosphate; S-Adenosylhomocysteine; S-Adenosylmethionine

## References
PMID 16305752, PMID 19393038, PMID 6859873